A KEGG organism pathway
Organism: Anoxybacillus gonensis (Prokaryotes > Bacteria > Bacilli > Anoxybacillus)
Projected from a reference pathway through KEGG orthologs, so not all of it need apply to this organism.
Only part of this genome's gene assignments is listed here.

Reaction sequence 1
1. Acetyl-[acyl-carrier protein] + Malonyl-[acyl-carrier protein] => Acetoacetyl-[acp]. Acetyl-[acyl-carrier protein] + Malonyl-[acyl-carrier protein] <=> Acetoacetyl-[acp] + CO2 + Acyl-carrier protein (R04355, EC 2.3.1.179). Catalysed by 3-oxoacyl-[acyl-carrier-protein] synthase II: AFK25_03430.
2. Acetoacetyl-[acp] => (3R)-3-Hydroxybutanoyl-[acyl-carrier protein]. (3R)-3-Hydroxybutanoyl-[acyl-carrier protein] + NADP+ <=> Acetoacetyl-[acp] + NADPH + H+ (R04533, EC 1.1.1.100). Catalysed by 3-oxoacyl-[acyl-carrier protein] reductase: AFK25_04670, AFK25_05515, fabG (AFK25_06700), fabG (AFK25_11705).
3. (3R)-3-Hydroxybutanoyl-[acyl-carrier protein] => But-2-enoyl-[acyl-carrier protein]. (3R)-3-Hydroxybutanoyl-[acyl-carrier protein] <=> But-2-enoyl-[acyl-carrier protein] + H2O (R04428, EC 4.2.1.59). Catalysed by 3-hydroxyacyl-[acyl-carrier-protein] dehydratase: AFK25_13720.
4. But-2-enoyl-[acyl-carrier protein] => Butyryl-[acp]. Butyryl-[acp] + NAD+ <=> But-2-enoyl-[acyl-carrier protein] + NADH + H+ (R04429, EC 1.3.1.9). Catalysed by enoyl-[acyl-carrier protein] reductase I: AFK25_03585. Alternatively: Butyryl-[acp] + NADP+ <=> But-2-enoyl-[acyl-carrier protein] + NADPH + H+ (R04430, EC 1.3.1.10). Catalysed by enoyl-[acyl-carrier protein] reductase I: AFK25_03585.
5. Butyryl-[acp] + Malonyl-[acyl-carrier protein] => 3-Oxohexanoyl-[acp]. Butyryl-[acp] + Malonyl-[acyl-carrier protein] <=> 3-Oxohexanoyl-[acp] + CO2 + Acyl-carrier protein (R04952, EC 2.3.1.179). Catalysed by 3-oxoacyl-[acyl-carrier-protein] synthase II: AFK25_03430.
6. 3-Oxohexanoyl-[acp] => (3R)-3-Hydroxyhexanoyl-[acyl-carrier protein]. (3R)-3-Hydroxyhexanoyl-[acyl-carrier protein] + NADP+ <=> 3-Oxohexanoyl-[acp] + NADPH + H+ (R04953, EC 1.1.1.100). Catalysed by 3-oxoacyl-[acyl-carrier protein] reductase: AFK25_04670, AFK25_05515, fabG.
7. (3R)-3-Hydroxyhexanoyl-[acyl-carrier protein] => trans-Hex-2-enoyl-[acp]. (3R)-3-Hydroxyhexanoyl-[acyl-carrier protein] <=> trans-Hex-2-enoyl-[acp] + H2O (R04954, EC 4.2.1.59). Catalysed by 3-hydroxyacyl-[acyl-carrier-protein] dehydratase: AFK25_13720.
8. trans-Hex-2-enoyl-[acp] => Hexanoyl-[acp]. Hexanoyl-[acp] + NAD+ <=> trans-Hex-2-enoyl-[acp] + NADH + H+ (R04955, EC 1.3.1.9). Catalysed by enoyl-[acyl-carrier protein] reductase I: AFK25_03585. Alternatively: Hexanoyl-[acp] + NADP+ <=> trans-Hex-2-enoyl-[acp] + NADPH + H+ (R04956, EC 1.3.1.10). Catalysed by enoyl-[acyl-carrier protein] reductase I: AFK25_03585.
9. Hexanoyl-[acp] + Malonyl-[acyl-carrier protein] => 3-Oxooctanoyl-[acp]. Hexanoyl-[acp] + Malonyl-[acyl-carrier protein] <=> 3-Oxooctanoyl-[acp] + CO2 + Acyl-carrier protein (R04957, EC 2.3.1.179). Catalysed by 3-oxoacyl-[acyl-carrier-protein] synthase II: AFK25_03430.
10. 3-Oxooctanoyl-[acp] => (3R)-3-Hydroxyoctanoyl-[acyl-carrier protein]. (3R)-3-Hydroxyoctanoyl-[acyl-carrier protein] + NADP+ <=> 3-Oxooctanoyl-[acp] + NADPH + H+ (R04536, EC 1.1.1.100). Catalysed by 3-oxoacyl-[acyl-carrier protein] reductase: AFK25_04670, AFK25_05515, fabG.
11. (3R)-3-Hydroxyoctanoyl-[acyl-carrier protein] => trans-Oct-2-enoyl-[acp]. (3R)-3-Hydroxyoctanoyl-[acyl-carrier protein] <=> trans-Oct-2-enoyl-[acp] + H2O (R04537, EC 4.2.1.59). Catalysed by 3-hydroxyacyl-[acyl-carrier-protein] dehydratase: AFK25_13720.
12. trans-Oct-2-enoyl-[acp] => Octanoyl-[acp]. Octanoyl-[acp] + NAD+ <=> trans-Oct-2-enoyl-[acp] + NADH + H+ (R04958, EC 1.3.1.9). Catalysed by enoyl-[acyl-carrier protein] reductase I: AFK25_03585. Alternatively: Octanoyl-[acp] + NADP+ <=> trans-Oct-2-enoyl-[acp] + NADPH + H+ (R04959, EC 1.3.1.10). Catalysed by enoyl-[acyl-carrier protein] reductase I: AFK25_03585.
13. Octanoyl-[acp] + Malonyl-[acyl-carrier protein] => 3-Oxodecanoyl-[acp]. Octanoyl-[acp] + Malonyl-[acyl-carrier protein] <=> 3-Oxodecanoyl-[acp] + CO2 + Acyl-carrier protein (R04960, EC 2.3.1.179). Catalysed by 3-oxoacyl-[acyl-carrier-protein] synthase II: AFK25_03430.
14. 3-Oxodecanoyl-[acp] => (3R)-3-Hydroxydecanoyl-[acyl-carrier protein]. (3R)-3-Hydroxydecanoyl-[acyl-carrier protein] + NADP+ <=> 3-Oxodecanoyl-[acp] + NADPH (R04534, EC 1.1.1.100). Catalysed by 3-oxoacyl-[acyl-carrier protein] reductase: AFK25_04670, AFK25_05515, fabG.
15. (3R)-3-Hydroxydecanoyl-[acyl-carrier protein] => trans-Dec-2-enoyl-[acp]. (3R)-3-Hydroxydecanoyl-[acyl-carrier protein] <=> trans-Dec-2-enoyl-[acp] + H2O (R04535, EC 4.2.1.59). Catalysed by 3-hydroxyacyl-[acyl-carrier-protein] dehydratase: AFK25_13720.
16. trans-Dec-2-enoyl-[acp] => Decanoyl-[acp]. Decanoyl-[acp] + NAD+ <=> trans-Dec-2-enoyl-[acp] + NADH + H+ (R04961, EC 1.3.1.9). Catalysed by enoyl-[acyl-carrier protein] reductase I: AFK25_03585. Alternatively: Decanoyl-[acp] + NADP+ <=> trans-Dec-2-enoyl-[acp] + NADPH + H+ (R04962, EC 1.3.1.10). Catalysed by enoyl-[acyl-carrier protein] reductase I: AFK25_03585.
17. Decanoyl-[acp] + Malonyl-[acyl-carrier protein] => 3-Oxododecanoyl-[acp]. Decanoyl-[acp] + Malonyl-[acyl-carrier protein] <=> 3-Oxododecanoyl-[acp] + CO2 + Acyl-carrier protein (R04963, EC 2.3.1.179). Catalysed by 3-oxoacyl-[acyl-carrier-protein] synthase II: AFK25_03430.
18. 3-Oxododecanoyl-[acp] => (3R)-3-Hydroxydodecanoyl-[acyl-carrier protein]. (3R)-3-Hydroxydodecanoyl-[acyl-carrier protein] + NADP+ <=> 3-Oxododecanoyl-[acp] + NADPH + H+ (R04964, EC 1.1.1.100). Catalysed by 3-oxoacyl-[acyl-carrier protein] reductase: AFK25_04670, AFK25_05515, fabG.
19. (3R)-3-Hydroxydodecanoyl-[acyl-carrier protein] => trans-Dodec-2-enoyl-[acp]. (3R)-3-Hydroxydodecanoyl-[acyl-carrier protein] <=> trans-Dodec-2-enoyl-[acp] + H2O (R04965, EC 4.2.1.59). Catalysed by 3-hydroxyacyl-[acyl-carrier-protein] dehydratase: AFK25_13720.
20. trans-Dodec-2-enoyl-[acp] => Dodecanoyl-[acyl-carrier protein]. Dodecanoyl-[acyl-carrier protein] + NAD+ <=> trans-Dodec-2-enoyl-[acp] + NADH + H+ (R04724, EC 1.3.1.9). Catalysed by enoyl-[acyl-carrier protein] reductase I: AFK25_03585. Alternatively: Dodecanoyl-[acyl-carrier protein] + NADP+ <=> trans-Dodec-2-enoyl-[acp] + NADPH + H+ (R04725, EC 1.3.1.10). Catalysed by enoyl-[acyl-carrier protein] reductase I: AFK25_03585.
21. Dodecanoyl-[acyl-carrier protein] + Malonyl-[acyl-carrier protein] => 3-Oxotetradecanoyl-[acp]. Dodecanoyl-[acyl-carrier protein] + Malonyl-[acyl-carrier protein] <=> 3-Oxotetradecanoyl-[acp] + CO2 + Acyl-carrier protein (R04726, EC 2.3.1.179). Catalysed by 3-oxoacyl-[acyl-carrier-protein] synthase II: AFK25_03430.
22. 3-Oxotetradecanoyl-[acp] => (3R)-3-Hydroxytetradecanoyl-[acyl-carrier protein]. (3R)-3-Hydroxytetradecanoyl-[acyl-carrier protein] + NADP+ <=> 3-Oxotetradecanoyl-[acp] + NADPH + H+ (R04566, EC 1.1.1.100). Catalysed by 3-oxoacyl-[acyl-carrier protein] reductase: AFK25_04670, AFK25_05515, fabG.
23. (3R)-3-Hydroxytetradecanoyl-[acyl-carrier protein] => trans-Tetradec-2-enoyl-[acp]. (3R)-3-Hydroxytetradecanoyl-[acyl-carrier protein] <=> trans-Tetradec-2-enoyl-[acp] + H2O (R04568, EC 4.2.1.59). Catalysed by 3-hydroxyacyl-[acyl-carrier-protein] dehydratase: AFK25_13720.
24. trans-Tetradec-2-enoyl-[acp] => Tetradecanoyl-[acp]. Tetradecanoyl-[acp] + NAD+ <=> trans-Tetradec-2-enoyl-[acp] + NADH + H+ (R04966, EC 1.3.1.9). Catalysed by enoyl-[acyl-carrier protein] reductase I: AFK25_03585. Alternatively: Tetradecanoyl-[acp] + NADP+ <=> trans-Tetradec-2-enoyl-[acp] + NADPH + H+ (R04967, EC 1.3.1.10). Catalysed by enoyl-[acyl-carrier protein] reductase I: AFK25_03585.
25. Tetradecanoyl-[acp] + Malonyl-[acyl-carrier protein] => 3-Oxohexadecanoyl-[acp]. Tetradecanoyl-[acp] + Malonyl-[acyl-carrier protein] <=> 3-Oxohexadecanoyl-[acp] + CO2 + Acyl-carrier protein (R04968, EC 2.3.1.179). Catalysed by 3-oxoacyl-[acyl-carrier-protein] synthase II: AFK25_03430.
26. 3-Oxohexadecanoyl-[acp] => (3R)-3-Hydroxypalmitoyl-[acyl-carrier protein]. (3R)-3-Hydroxypalmitoyl-[acyl-carrier protein] + NADP+ <=> 3-Oxohexadecanoyl-[acp] + NADPH + H+ (R04543, EC 1.1.1.100). Catalysed by 3-oxoacyl-[acyl-carrier protein] reductase: AFK25_04670, AFK25_05515, fabG.
27. (3R)-3-Hydroxypalmitoyl-[acyl-carrier protein] => trans-Hexadec-2-enoyl-[acp]. (3R)-3-Hydroxypalmitoyl-[acyl-carrier protein] <=> trans-Hexadec-2-enoyl-[acp] + H2O (R04544, EC 4.2.1.59). Catalysed by 3-hydroxyacyl-[acyl-carrier-protein] dehydratase: AFK25_13720.
28. trans-Hexadec-2-enoyl-[acp] => Hexadecanoyl-[acp]. Hexadecanoyl-[acp] + NAD+ <=> trans-Hexadec-2-enoyl-[acp] + NADH + H+ (R04969, EC 1.3.1.9). Catalysed by enoyl-[acyl-carrier protein] reductase I: AFK25_03585. Alternatively: Hexadecanoyl-[acp] + NADP+ <=> trans-Hexadec-2-enoyl-[acp] + NADPH + H+ (R04970, EC 1.3.1.10). Catalysed by enoyl-[acyl-carrier protein] reductase I: AFK25_03585.

Reaction sequence 2 (genes listed for only part of it)
1. Palmitoyl-CoA => trans-Hexadec-2-enoyl-CoA. Palmitoyl-CoA + FAD <=> trans-Hexadec-2-enoyl-CoA + FADH2 (R01279, EC 1.3.8.7). Catalysed by acyl-CoA dehydrogenase: AFK25_06815.
2. trans-Hexadec-2-enoyl-CoA <=> (S)-3-Hydroxyhexadecanoyl-CoA. (S)-3-Hydroxyhexadecanoyl-CoA <=> trans-Hexadec-2-enoyl-CoA + H2O (R04738, EC 4.2.1.17). Catalysed by enoyl-CoA hydratase: AFK25_11320.
3. (S)-3-Hydroxyhexadecanoyl-CoA <=> 3-Oxopalmitoyl-CoA. (S)-3-Hydroxyhexadecanoyl-CoA + NAD+ <=> 3-Oxopalmitoyl-CoA + NADH + H+ (R04737, EC 1.1.1.35). Catalysed by 3-hydroxyacyl-CoA dehydrogenase: AFK25_12810.
4. 3-Oxopalmitoyl-CoA <=> Tetradecanoyl-CoA + Acetyl-CoA. Tetradecanoyl-CoA + Acetyl-CoA <=> CoA + 3-Oxopalmitoyl-CoA (R03991, EC 2.3.1.16). Catalysed by acetyl-CoA acyltransferase: AFK25_06835, AFK25_12805.
5. Tetradecanoyl-CoA => trans-Tetradec-2-enoyl-CoA. Tetradecanoyl-CoA + FAD <=> trans-Tetradec-2-enoyl-CoA + FADH2 (R03990, EC 1.3.8.7). Catalysed by acyl-CoA dehydrogenase: AFK25_06815.
6. trans-Tetradec-2-enoyl-CoA <=> (S)-3-Hydroxytetradecanoyl-CoA. (S)-3-Hydroxytetradecanoyl-CoA <=> trans-Tetradec-2-enoyl-CoA + H2O (R04740, EC 4.2.1.17). Catalysed by enoyl-CoA hydratase: AFK25_11320.
7. (S)-3-Hydroxytetradecanoyl-CoA <=> 3-Oxotetradecanoyl-CoA. (S)-3-Hydroxytetradecanoyl-CoA + NAD+ <=> 3-Oxotetradecanoyl-CoA + NADH (R04739, EC 1.1.1.35). Catalysed by 3-hydroxyacyl-CoA dehydrogenase: AFK25_12810.
8. 3-Oxotetradecanoyl-CoA <=> Lauroyl-CoA + Acetyl-CoA. Lauroyl-CoA + Acetyl-CoA <=> CoA + 3-Oxotetradecanoyl-CoA (R03858, EC 2.3.1.16). Catalysed by acetyl-CoA acyltransferase: AFK25_06835, AFK25_12805.
9. Lauroyl-CoA => 2-trans-Dodecenoyl-CoA. Lauroyl-CoA + FAD <=> 2-trans-Dodecenoyl-CoA + FADH2 (R03857, EC 1.3.8.7). Catalysed by acyl-CoA dehydrogenase: AFK25_06815.
10. 2-trans-Dodecenoyl-CoA <=> (S)-3-Hydroxydodecanoyl-CoA. (S)-3-Hydroxydodecanoyl-CoA <=> 2-trans-Dodecenoyl-CoA + H2O (R04170, EC 4.2.1.17). Catalysed by enoyl-CoA hydratase: AFK25_11320.
11. (S)-3-Hydroxydodecanoyl-CoA <=> 3-Oxododecanoyl-CoA. (S)-3-Hydroxydodecanoyl-CoA + NAD+ <=> 3-Oxododecanoyl-CoA + NADH + H+ (R04741, EC 1.1.1.35). Catalysed by 3-hydroxyacyl-CoA dehydrogenase: AFK25_12810.
12. 3-Oxododecanoyl-CoA <=> Decanoyl-CoA + Acetyl-CoA. Decanoyl-CoA + Acetyl-CoA <=> CoA + 3-Oxododecanoyl-CoA (R04742, EC 2.3.1.16). Catalysed by acetyl-CoA acyltransferase: AFK25_06835, AFK25_12805.
13. Decanoyl-CoA => trans-Dec-2-enoyl-CoA. Decanoyl-CoA + FAD <=> trans-Dec-2-enoyl-CoA + FADH2 (R04754, EC 1.3.8.7). Catalysed by acyl-CoA dehydrogenase: AFK25_06815.
14. trans-Dec-2-enoyl-CoA <=> (S)-Hydroxydecanoyl-CoA. (S)-Hydroxydecanoyl-CoA <=> trans-Dec-2-enoyl-CoA + H2O (R04744, EC 4.2.1.17). Catalysed by enoyl-CoA hydratase: AFK25_11320.
15. (S)-Hydroxydecanoyl-CoA <=> 3-Oxodecanoyl-CoA. (S)-Hydroxydecanoyl-CoA + NAD+ <=> 3-Oxodecanoyl-CoA + NADH + H+ (R04743, EC 1.1.1.35). Catalysed by 3-hydroxyacyl-CoA dehydrogenase: AFK25_12810.
16. 3-Oxodecanoyl-CoA <=> Octanoyl-CoA + Acetyl-CoA. Octanoyl-CoA + Acetyl-CoA <=> CoA + 3-Oxodecanoyl-CoA (R03778, EC 2.3.1.16). Catalysed by acetyl-CoA acyltransferase: AFK25_06835, AFK25_12805.
17. Octanoyl-CoA => trans-Oct-2-enoyl-CoA. Octanoyl-CoA + FAD <=> trans-Oct-2-enoyl-CoA + FADH2 (R03777, EC 1.3.8.7). Catalysed by acyl-CoA dehydrogenase: AFK25_06815.
18. trans-Oct-2-enoyl-CoA <=> (S)-3-Hydroxyoctanoyl-CoA. (S)-3-Hydroxyoctanoyl-CoA <=> trans-Oct-2-enoyl-CoA + H2O (R04746, EC 4.2.1.17). Catalysed by enoyl-CoA hydratase: AFK25_11320.
19. (S)-3-Hydroxyoctanoyl-CoA <=> 3-Oxooctanoyl-CoA. (S)-3-Hydroxyoctanoyl-CoA + NAD+ <=> 3-Oxooctanoyl-CoA + NADH + H+ (R04745, EC 1.1.1.35). Catalysed by 3-hydroxyacyl-CoA dehydrogenase: AFK25_12810.
20. 3-Oxooctanoyl-CoA <=> Hexanoyl-CoA + Acetyl-CoA. Hexanoyl-CoA + Acetyl-CoA <=> CoA + 3-Oxooctanoyl-CoA (R04747, EC 2.3.1.16). Catalysed by acetyl-CoA acyltransferase: AFK25_06835, AFK25_12805.
21. Hexanoyl-CoA => trans-Hex-2-enoyl-CoA. Hexanoyl-CoA + FAD <=> trans-Hex-2-enoyl-CoA + FADH2 (R04751, EC 1.3.8.1, 1.3.8.7). Catalysed by butyryl-CoA dehydrogenase: AFK25_14005; acyl-CoA dehydrogenase: AFK25_06815.
22. trans-Hex-2-enoyl-CoA <=> (S)-Hydroxyhexanoyl-CoA. Reaction R04749.
23. (S)-Hydroxyhexanoyl-CoA <=> 3-Oxohexanoyl-CoA. (S)-Hydroxyhexanoyl-CoA + NAD+ <=> 3-Oxohexanoyl-CoA + NADH + H+ (R04748, EC 1.1.1.35). Catalysed by 3-hydroxyacyl-CoA dehydrogenase: AFK25_12810.
24. 3-Oxohexanoyl-CoA <=> Butanoyl-CoA + Acetyl-CoA. Acetyl-CoA + Butanoyl-CoA <=> CoA + 3-Oxohexanoyl-CoA (R01177, EC 2.3.1.16, 2.3.1.9). Catalysed by acetyl-CoA C-acetyltransferase: AFK25_14020; acetyl-CoA acyltransferase: AFK25_06835, AFK25_12805.
25. Butanoyl-CoA <=> Crotonoyl-CoA. Butanoyl-CoA + FAD <=> FADH2 + Crotonoyl-CoA (R01175, EC 1.3.8.1, 1.3.8.7). Catalysed by butyryl-CoA dehydrogenase: AFK25_14005; acyl-CoA dehydrogenase: AFK25_06815.
26. Crotonoyl-CoA <=> (S)-3-Hydroxybutanoyl-CoA. (S)-3-Hydroxybutanoyl-CoA <=> Crotonoyl-CoA + H2O (R03026, EC 4.2.1.17). Catalysed by enoyl-CoA hydratase: AFK25_11320.
27. (S)-3-Hydroxybutanoyl-CoA <=> Acetoacetyl-CoA. (S)-3-Hydroxybutanoyl-CoA + NAD+ <=> Acetoacetyl-CoA + NADH + H+ (R01975, EC 1.1.1.35). Catalysed by 3-hydroxyacyl-CoA dehydrogenase: AFK25_12810.
28. Acetoacetyl-CoA <=> Acetyl-CoA. 2 Acetyl-CoA <=> CoA + Acetoacetyl-CoA (R00238, EC 2.3.1.16, 2.3.1.9). Catalysed by acetyl-CoA C-acetyltransferase: AFK25_14020; acetyl-CoA acyltransferase: AFK25_06835, AFK25_12805.

Reaction sequence 3 (genes listed for only part of it)
1. Acetyl-CoA => Malonyl-CoA. ATP + Acetyl-CoA + HCO3- <=> ADP + Orthophosphate + Malonyl-CoA (R00742, EC 6.4.1.2). Catalysed by acetyl-CoA carboxylase, biotin carboxylase subunit: AFK25_01015, AFK25_09855; acetyl-CoA carboxylase carboxyl transferase subunit alpha: AFK25_11645; acetyl-CoA carboxylase carboxyl transferase subunit beta: AFK25_11650.
2. Malonyl-CoA => Malonyl-[acyl-carrier protein]. Malonyl-CoA + Acyl-carrier protein <=> CoA + Malonyl-[acyl-carrier protein] (R01626, EC 2.3.1.39). Catalysed by [acyl-carrier-protein] S-malonyltransferase: AFK25_05510.
3. From the substrate of step 1: Acetyl-CoA => Acetyl-[acyl-carrier protein]. Reaction R01624.
4. Acetyl-[acyl-carrier protein] + Malonyl-[acyl-carrier protein] => Acetoacetyl-[acp]. Reaction R04355 (AFK25_03430), as in step 1 of reaction sequence 1.
- Alternative to steps 3-4: Acetyl-CoA + Malonyl-[acyl-carrier protein] => Acetoacetyl-[acp]. Acetyl-CoA + Malonyl-[acyl-carrier protein] <=> Acetoacetyl-[acp] + CoA + CO2 (R10707, EC 2.3.1.180). Catalysed by 3-oxoacyl-[acyl-carrier-protein] synthase III: AFK25_03425.

Further reactions
- Hexadecanoic acid => Palmitoyl-CoA. ATP + Hexadecanoic acid + CoA <=> AMP + Palmitoyl-CoA + Diphosphate (R01280, EC 6.2.1.3). Catalysed by long-chain-fatty-acid---CoA ligase: AFK25_02965, AFK25_11330, AFK25_11785.
- Hexadecanoyl-[acp] => 3-Oxostearoyl-[acp]. Hexadecanoyl-[acp] + Malonyl-[acyl-carrier protein] <=> 3-Oxostearoyl-[acp] + Acyl-carrier protein + CO2 (R07762, EC 2.3.1.179). Catalysed by 3-oxoacyl-[acyl-carrier-protein] synthase II: AFK25_03430.
- 3-Oxostearoyl-[acp] => (3R)-3-Hydroxyoctadecanoyl-[acyl-carrier protein]. 3-Oxostearoyl-[acp] + NADPH + H+ <=> (3R)-3-Hydroxyoctadecanoyl-[acyl-carrier protein] + NADP+ (R07763, EC 1.1.1.100). Catalysed by 3-oxoacyl-[acyl-carrier protein] reductase: AFK25_04670, AFK25_05515, fabG.
- (3R)-3-Hydroxyoctadecanoyl-[acyl-carrier protein] => (2E)-Octadecenoyl-[acp]. (3R)-3-Hydroxyoctadecanoyl-[acyl-carrier protein] <=> (2E)-Octadecenoyl-[acp] + H2O (R07764, EC 2.3.1.-, 4.2.1.-). Catalysed by 3-hydroxyacyl-[acyl-carrier-protein] dehydratase: AFK25_13720.
- (2E)-Octadecenoyl-[acp] => Octadecanoyl-[acyl-carrier protein]. (2E)-Octadecenoyl-[acp] + NADH + H+ <=> Octadecanoyl-[acyl-carrier protein] + NAD+ (R07765, EC 1.3.1.9). Catalysed by enoyl-[acyl-carrier protein] reductase I: AFK25_03585.

Name of this pathway: Fatty acid metabolism - Anoxybacillus gonensis
KEGG pathway agn01212
Class: Pathway map

Modules complete in this genome
- beta-Oxidation, acyl-CoA synthesis (M00086)
- Fatty acid biosynthesis, elongation (M00083)
- beta-Oxidation (M00087)
